Murein Recycling in an organism or community that the file does not name
Subsystem of NP_bin_25_pep (JianfengLiu1/Biohydrogen_GEMs_iMeta), a genome-scale metabolic model of an organism or community that the file does not name. It holds 14 reactions and 6 genes.
The model file names no subsystems; reactions are grouped by the subsystem or pathway that their identifiers have in BiGG, VMH, KEGG or MetaCyc, so a group may be only a fragment of its pathway.

- D-Alanyl-D-alanine + H2O -> 2 D-Alanine in the periplasm. D alanine D alanine dipeptidase (EC 3.4.13.22), encoded by NP_bin_25_GM000120.
- H2O + Three disacharide linked murein units (tetrapeptide crosslinked tetrapeptide (A2pm->D-ala) & tetrapeptide corsslinked tetrapeptide (A2pm->D-ala)) (middle of chain) -> Three disacharide linked murein units (tetrapeptide crosslinked tetrapeptide (A2pm->D-ala), one uncrosslinked tetrapaptide) (middle of chain) in the periplasm. Murein D,D-endopeptidase (murein4px4px4p) (periplasm), no gene assigned.
- Three disacharide linked murein units (tetrapeptide crosslinked tetrapeptide (A2pm->D-ala), one uncrosslinked tetrapaptide) (middle of chain) -> N-Acetyl-D-glucosamine(anhydrous)N-Acetylmuramyl-tetrapeptide + Two disacharide linked murein units, tetrapeptide corsslinked tetrapeptide (A2pm->D-ala) (middle of chain) in the periplasm. Murein lytic transglycosylase (murein4px4p4p) (periplasm), no gene assigned.
- N-Acetyl-D-glucosamine(anhydrous)N-Acetylmuramyl-tetrapeptide + H2O -> L-alanine-D-glutamate-meso-2,6-diaminoheptanedioate-D-alanine + N-Acetyl-D-glucosamine(anhydrous)N-Acetylmuramic acid in the periplasm. N-Acetyl-D-glucosamine(anhydrous)N-Acetylmuramyl-tetrapeptide amidase (periplasm), no gene assigned.
- L-alanine-D-glutamate-meso-2,6-diaminoheptanedioate-D-alanine [periplasm] + ATP [cytosol] + H2O [cytosol] -> L-alanine-D-glutamate-meso-2,6-diaminoheptanedioate-D-alanine [cytosol] + ADP [cytosol] + H+ [cytosol] + Phosphate [cytosol]. Tetrapeptide (LalaDgluMdapDala) transport via ABC system (periplasm), encoded by NP_bin_25_GM000477 or (NP_bin_25_GM000477 and NP_bin_25_GM001415) or (NP_bin_25_GM000477 and NP_bin_25_GM000821 and NP_bin_25_GM001415) or (NP_bin_25_GM000821 and NP_bin_25_GM001414 and NP_bin_25_GM001415).
- L-alanine-D-glutamate-meso-2,6-diaminoheptanedioate-D-alanine + ATP + UDP-N-acetylmuramate -> ADP + H+ + Phosphate + UDP-N-acetylmuramoyl-L-alanyl-D-gamma-glutamyl-meso-2,6-diaminopimelate-D-alanine in the cytosol. UDP-N-acetylmuramate:L-alanyl-gamma-D-glutamyl-meso-diaminopimelate-D-alanine ligase, no gene assigned.
- H2O + UDP-N-acetylmuramoyl-L-alanyl-D-gamma-glutamyl-meso-2,6-diaminopimelate-D-alanine -> D-Alanine + UDP-N-acetylmuramoyl-L-alanyl-D-gamma-glutamyl-meso-2,6-diaminopimelate in the cytosol. UDP-N-acetylmuramoyl-L-alanyl-D-gamma-glutamyl-meso-2,6-diaminopimelate-D-alanine L,D-carboxypeptidase, no gene assigned.
- H2O + Two disacharide linked murein units, tetrapeptide corsslinked tetrapeptide (A2pm->D-ala) (middle of chain) -> Two linked disacharide tetrapeptide murein units (uncrosslinked, middle of chain) in the periplasm. Murein D,D-endopeptidase (murein4px4p) (periplasm), no gene assigned.
- Two linked disacharide tetrapeptide murein units (uncrosslinked, middle of chain) -> 2 N-Acetyl-D-glucosamine(anhydrous)N-Acetylmuramyl-tetrapeptide in the periplasm. Murein lytic transglycosylase (murein4p4p) (periplasm), no gene assigned.
- H2O + Two disacharide linked murein units, pentapeptide corsslinked tripeptide (A2pm->A2pm) (middle of chain) -> Two linked disacharide pentapeptide and tripeptide murein units (uncrosslinked, middle of chain) in the periplasm. Murein L,D-endopeptidase (murein5px3p) (periplasm), encoded by NP_bin_25_GM001042.
- Two linked disacharide tetrapeptide and tripeptide murein units (uncrosslinked, middle of chain) -> N-Acetyl-D-glucosamine(anhydrous)N-Acetylmuramyl-tripeptide + N-Acetyl-D-glucosamine(anhydrous)N-Acetylmuramyl-tetrapeptide in the periplasm. Murein lytic transglycosylase (murein4p3p) (periplasm), no gene assigned.
- N-Acetyl-D-glucosamine(anhydrous)N-Acetylmuramyl-tripeptide + H2O -> L-alanine-D-glutamate-meso-2,6-diaminoheptanedioate + N-Acetyl-D-glucosamine(anhydrous)N-Acetylmuramic acid in the periplasm. N-Acetyl-D-glucosamine(anhydrous)N-Acetylmuramyl-tripeptide amidase (periplasm), no gene assigned.
- L-alanine-D-glutamate-meso-2,6-diaminoheptanedioate [periplasm] + ATP [cytosol] + H2O [cytosol] -> L-alanine-D-glutamate-meso-2,6-diaminoheptanedioate [cytosol] + ADP [cytosol] + H+ [cytosol] + Phosphate [cytosol]. Tripeptide (LalaDgluMdap) transport via ABC system (periplasm), encoded by NP_bin_25_GM000477 or (NP_bin_25_GM000477 and NP_bin_25_GM001415) or (NP_bin_25_GM000477 and NP_bin_25_GM000821 and NP_bin_25_GM001415) or (NP_bin_25_GM000821 and NP_bin_25_GM001414 and NP_bin_25_GM001415).
- L-alanine-D-glutamate-meso-2,6-diaminoheptanedioate + ATP + UDP-N-acetylmuramate -> ADP + H+ + Phosphate + UDP-N-acetylmuramoyl-L-alanyl-D-gamma-glutamyl-meso-2,6-diaminopimelate in the cytosol. UDP-N-acetylmuramate:L-alanyl-gamma-D-glutamyl-meso-diaminopimelate ligase, no gene assigned.